Valine, leucine and isoleucine degradation in Culturomica massiliensis (metagenomic species pangenome msp_0184)
Subsystem of Gut microbiome atlas model msp_0184, a genome-scale metabolic model of Culturomica massiliensis (metagenomic species pangenome msp_0184). It holds 15 reactions.
The model file names no subsystems; reactions are grouped by the subsystem or pathway that their identifiers have in BiGG, VMH, KEGG or MetaCyc, so a group may be only a fragment of its pathway.

1. (R)-2-Methyl-3-oxopropanoyl-CoA CoA-carbonylmutase (rxn00602), EC 5.4.99.2
   L-methylmalonyl-CoA <-> Succinyl-CoA  (cytosol)

2. L-Leucine:2-oxoglutarate aminotransferase (rxn00806), EC 2.6.1.42, 2.6.1.6, 2.6.1.67
   2-Oxoglutarate + L-Leucine <-> L-Glutamate + 4MOP  (cytosol)

3. L-Valine:2-oxoglutarate aminotransferase (rxn00903), EC 2.6.1.42, 2.6.1.6
   2-Oxoglutarate + L-Valine <-> L-Glutamate + 3-Methyl-2-oxobutanoate  (cytosol)

4. L-Isoleucine:2-oxoglutarate aminotransferase (rxn01575), EC 2.6.1.42
   2-Oxoglutarate + L-Isoleucine <-> L-Glutamate + 3MOP  (cytosol)

5. rxn07434, EC 1.2.4.4
   TPP + H+ + 3MOP -> CO2 + 2-Methyl-1-hydroxybutyl-TPP  (cytosol)

6. rxn07435, EC 1.2.4.4
   Lipoamide + 2-Methyl-1-hydroxybutyl-TPP -> TPP + S-(2-Methylbutanoyl)-dihydrolipoamide-E  (cytosol)

7. rxn07430, EC 1.2.4.4
   TPP + H+ + 3-Methyl-2-oxobutanoate -> CO2 + 2-Methyl-1-hydroxypropyl-TPP  (cytosol)

8. rxn07431, EC 1.2.4.4
   Lipoamide + 2-Methyl-1-hydroxypropyl-TPP -> TPP + S-(2-Methylpropionyl)-dihydrolipoamide  (cytosol)

9. rxn07432, EC 1.2.4.4
   TPP + H+ + 4MOP -> CO2 + 3-Methyl-1-hydroxybutyl-TPP  (cytosol)

10. rxn07433, EC 1.2.4.4
   Lipoamide + 3-Methyl-1-hydroxybutyl-TPP -> TPP + S-(3-Methylbutanoyl)-dihydrolipoamide-E  (cytosol)

11. Propanoyl-CoA:carbon-dioxide ligase (ADP-forming) (rxn01355), EC 6.4.1.3
   ATP + Propionyl-CoA + H2CO3 -> ADP + Phosphate + H+ + D-methylmalonyl-CoA  (cytosol)

12. (R)-2-Methyl-3-oxopropanoyl-CoA 2-epimerase (rxn01996), EC 5.1.99.1
   L-methylmalonyl-CoA <-> D-methylmalonyl-CoA  (cytosol)

13. (S)-Methylmalonate semialdehyde:NAD+ oxidoreductase (rxn02729), EC 1.2.1.3
   H2O + NAD + 3-Oxo-2-methylpropanoate -> NADH + 2 H+ + Methylmalonate  (cytosol)

14. 3-Methylbutanoyl-CoA:(acceptor) 2,3-oxidoreductase (rxn02866), EC 1.3.99.3, 1.3.99.10
   FADH2 + Dimethylacryloyl-CoA -> FAD + Isovaleryl-CoA  (cytosol)

15. 3-Methylcrotonoyl-CoA:carbon-dioxide ligase (ADP-forming) (rxn02889), EC 6.4.1.4
   ATP + H2CO3 + Dimethylacryloyl-CoA <-> ADP + Phosphate + H+ + 3-Methylglutaconyl-CoA  (cytosol)